KBase model GCF_001281115.1: Lipopolysaccharide biosynthesis
Organism: Arthrobacter sp. 'calajunan'
18 reactions.
The model file names no subsystems; reactions are grouped by the subsystem or pathway that their identifiers have in BiGG, VMH, KEGG or MetaCyc, so a group may be only a fragment of its pathway.

1. (R)-3-Hydroxytetradecanoly-[acyl-carrier-protein]:UDP-N-acetyl-glucosamine 3-O-(3-hydroxytetradecanoyl)transferase (rxn06729_c0), EC 2.3.1.129
   UDP-N-acetylglucosamine + H+ + HMA => UDP-3-O-(beta-hydroxymyristoyl)-N-acetylglucosamine + ACP  (cytosol)
   KEGG R04567

2. UDP-3-O-[(3R)-3-hydroxymyristoyl]-N-acetylglucosamine amidohydrolase (rxn03146_c0), EC 3.5.1.108
   H2O + UDP-3-O-(beta-hydroxymyristoyl)-N-acetylglucosamine => Acetate + UDP-3-O-(beta-hydroxymyristoyl)-D-glucosamine  (cytosol)
   KEGG R04587

3. (3R)-3-hydroxymyristoyl-[acyl-carrier protein]:UDP-3-O-[(3R)-3-hydroxymyristoyl]-alpha-D-glucosamine N-acetyltransferase (rxn06723_c0), EC 2.3.1.191
   UDP-3-O-(beta-hydroxymyristoyl)-D-glucosamine + HMA => UDP-2,3-bis(3-hydroxytetradecanoyl)glucosamine + ACP  (cytosol)
   KEGG R04550

4. UDP-2,3-bis[(3R)-3-hydroxymyristoyl]-alpha-D-glucosamine 2,3-bis[(3R)-3-hydroxymyristoyl]-beta-D-glucosaminyl 1-phosphate phosphohydrolase (rxn03130_c0), EC 3.6.1.54
   H2O + UDP-2,3-bis(3-hydroxytetradecanoyl)glucosamine => 2 H+ + UMP + Lipid X  (cytosol)
   KEGG R04549

5. UDP-2,3-bis(3-hydroxytetradecanoyl)glucosamine:2,3-bis-(3-hydroxytetradecanoyl)-alpha-D-glucosaminyl-1-phosphate 2,3-bis(3-hydroxytetradecanoyl)-glucosaminyltransferase (rxn03159_c0), EC 2.4.1.182
   UDP-2,3-bis(3-hydroxytetradecanoyl)glucosamine + Lipid X => UDP + Lipid A disaccharide  (cytosol)
   KEGG R04606

6. ATP:2,3,2',3'-tetrakis(3-hydroxytetradecanoyl)-D-glucosaminyl-beta-D-1,6-glucosaminyl-alpha-phosphate 4-O'-phosphotransferase (rxn03181_c0), EC 2.7.1.130
   ATP + Lipid A disaccharide => ADP + H+ + Lipid IV(A)  (cytosol)
   KEGG R04657

7. CMP-3-deoxy-D-manno-oct-2-ulosonate:lipid IVA 3-deoxy-D-manno-oct-2-ulosonate transferase (rxn03182_c0), EC 2.4.99.12
   CMP-KDO + Lipid IV(A) => CMP + H+ + KDO-lipid IV(A)  (cytosol)
   KEGG R04658

8. CMP-3-deoxy-D-manno-oct-2-ulosonate:(KDO)-lipid IVA 3-deoxy-D-manno-oct-2-ulosonate transferase (rxn03439_c0), EC 2.4.99.13
   CMP-KDO + KDO-lipid IV(A) => CMP + H+ + kdo2-lipid iva  (cytosol)
   KEGG R06285

9. Endotoxin Synthesis (lauroyl transferase) (rxn06865_c0), EC 2.3.1.-, 2.3.1.241
   kdo2-lipid iva + Dodecanoyl-ACP => Lauroyl-KDO2-lipid IV(A) + ACP  (cytosol)
   KEGG R05146

10. Endotoxin Synthesis (myristoyl transferase) (rxn06848_c0), EC 2.3.1.-
   Lauroyl-KDO2-lipid IV(A) + Myristoyl-ACP => kdo2-lipid a + ACP  (cytosol)
   KEGG R05075

11. phosphoenolpyruvate:D-arabinose-5-phosphate C-(1-carboxyvinyl)transferase (phosphate-hydrolysing, 2-carboxy-2-oxoethyl-forming) (rxn02331_c0), EC 2.5.1.55, 4.1.2.16
   H2O + Phosphoenolpyruvate + D-Arabinose5-phosphate => Phosphate + 3-Deoxy-D-manno-octulosonate8-phosphate  (cytosol)
   KEGG R03254

12. 3-Deoxy-D-manno-octulosonate-8-phosphate 8-phosphohydrolase (rxn02404_c0), EC 3.1.3.45
   H2O + 3-Deoxy-D-manno-octulosonate8-phosphate => Phosphate + KDO  (cytosol)
   KEGG R03350

13. CTP:3-deoxy-D-manno-octulosonate cytidylyltransferase (rxn02405_c0), EC 2.7.7.38
   CTP + KDO => PPi + H+ + CMP-KDO  (cytosol)
   KEGG R03351

14. D-glycero-beta-D-manno-heptose-7-phosphate aldose-ketose-isomerase (rxn03917_c0), EC 5.3.1.28
   Sedoheptulose7-phosphate => D-Glycero-D-manno-heptose7-phosphate  (cytosol)
   KEGG R09768

15. ATP:D-glycero-beta-D-manno-heptose 7-phosphate 1-phosphotransferase (rxn03918_c0), EC 2.7.1.167
   ATP + D-Glycero-D-manno-heptose7-phosphate => ADP + H+ + D-Glycero-D-manno-heptose1-7-bisphosphate  (cytosol)
   KEGG R05646

16. D-glycero-beta-D-manno-heptose 1,7-bisphosphate 7-phosphohydrolase (rxn03919_c0), EC 3.1.3.82
   H2O + D-Glycero-D-manno-heptose1-7-bisphosphate => Phosphate + D-Glycero-D-manno-heptose1-phosphate  (cytosol)
   KEGG R05647

17. ATP:D-glycero-beta-D-manno-heptose 1-phosphate adenylyltransferase (rxn03916_c0), EC 2.7.7.70
   ATP + D-Glycero-D-manno-heptose1-phosphate => PPi + ADP-D-glycero-D-manno-heptose  (cytosol)
   KEGG R05644

18. ADP-D-glycero-D-manno-heptose 6-epimerase (rxn03511_c0), EC 5.1.3.20
   ADP-D-glycero-D-manno-heptose => ADP-L-glycero-D-manno-heptose  (cytosol)
   KEGG R05176